ABC transporters - Tropheryma whipplei TW08/27
KEGG pathway tws02010
Organism: Tropheryma whipplei TW08/27 (Prokaryotes > Bacteria > Actinomycetota > Tropheryma)
Projected from a reference pathway through KEGG orthologs, so not all of it need apply to this organism.
Class: Environmental Information Processing > Membrane transport

The ATP-binding cassette (ABC) transporters form one of the largest known protein families, and are widespread in bacteria, archaea, and eukaryotes. They couple ATP hydrolysis to active transport of a wide variety of substrates such as ions, sugars, lipids, sterols, peptides, proteins, and drugs. The structure of a prokaryotic ABC transporter usually consists of three components; typically two integral membrane proteins each having six transmembrane segments, two peripheral proteins that bind and hydrolyze ATP, and a periplasmic (or lipoprotein) substrate-binding protein. Many of the genes for the three components form operons as in fact observed in many bacterial and archaeal genomes. On the other hand, in a typical eukaryotic ABC transporter, the membrane spanning protein and the ATP-binding protein are fused, forming a multi-domain protein with the membrane-spanning domain (MSD) and the nucleotide-binding domain (NBD).

Interactions and regulation (reference wiring, genes placed by orthology)
Orthophosphate is linked to the complex of TW418 [pstB] + pstA + pstC + pstS (relation type not given).
L-Valine/L-Leucine/L-Isoleucine is linked to the complex of TW204 [livF] + TW203 [livG] + TW202 [livM] + TW201 [livH] + TW200 [livK] (relation type not given).
Oligopeptide is linked to TW145 [oppA] (relation type not given).
Manganese is linked to the complex of TW686 [mntA] + TW687 [mntB] + TW685 [mntC] (relation type not given).
Coelichelin/Fe-enterobactin is linked to TW066 [fagD] (relation type not given).
Biotin is linked to the complex of TW147 [bioN] + TW148 [bioM] + TW560 [bioY] (relation type not given).
Biotin is linked to the complex of TW362 [ecfT] + TW560 [bioY] (relation type not given).

Genes
TW443: putative sugar ABC transporter substrate-binding lipoprotein subunit [K10546]
TW442: putative sugar ABC transporter permease subunit [K10547]
TW441: putative sugar ABC transporter ATP-binding subunit [K10548; EC 7.5.2.-]
pstS (TW415): ABC transporter phosphate-binding lipoprotein [K02040]
pstC (TW416): phosphate ABC transporter permease [K02037]
pstA (TW417): phosphate ABC transporter permease [K02038]
TW418: phosphate ABC transporter ATP-binding protein [K02036; EC 7.3.2.1]
TW200: putative ABC transporter branched chain amino acid binding protein [K01999]
TW201: putative ABC transporter branched chain amino acid transport permease [K01997]
TW202: putative ABC transporter branched chain amino acid transport permease [K01998]
TW203: putative branched chain amino acid ABC transporter ATP-binding subunit [K01995]
TW204: putative branched chain amino acid ABC transporter ATP-binding subunit [K01996]
TW145: putative ABC transporter substrate-binding protein [K15580]
TW066: putative iron-siderophore binding lipoprotein [K25286]
TW685: putative ABC-transporter periplasmic solute-binding subunit [K11601]
TW687: putative ABC transporter integral membrane subunit [K11602]
TW686: putative ABC transporter ATP-binding subunit [K11603; EC 7.2.2.5]
TW560: conserved putative integral membrane protein (BioY-family) [K03523]
TW147: putative ABC transporter integral membrane subunit [K16783]
TW148: putative ABC transporter ATP-binding subunit [K16784; EC 7.6.2.-]
TW362: putative ABC transporter integral membrane subunit [K16785]
ftsX (TW572): cell division protein FtsX [K09811]
ftsE (TW573): cell division ATP-binding protein FtsE [K09812]
TW162: putative ABC transporter (ATP-binding and integral membrane) [K16012]
TW163: putative ABC transporter (ATP-binding and integral membrane) [K16013]
